beta-Alanine metabolism - Streptomyces sp. F41
KEGG pathway stfi00410
Organism: Streptomyces sp. F41 (Prokaryotes > Bacteria > Actinomycetota > Streptomyces)
Projected from a reference pathway through KEGG orthologs, so not all of it need apply to this organism.
Only part of this genome's gene assignments is listed here.
Class: Metabolism > Metabolism of other amino acids

[Reactions]
* Propenoyl-CoA <=> 3-Hydroxypropionyl-CoA. 3-Hydroxypropionyl-CoA <=> Propenoyl-CoA + H2O (R03045, EC 4.2.1.17). Catalysed by 3-hydroxyacyl-CoA dehydrogenase / enoyl-CoA hydratase / 3-hydroxybutyryl-CoA epimerase: WID27_05075.
* beta-Alanine <=> 3-Oxopropanoate. beta-Alanine + 2-Oxoglutarate <=> 3-Oxopropanoate + L-Glutamate (R00908, EC 2.6.1.19). Catalysed by 4-aminobutyrate aminotransferase / (S)-3-amino-2-methylpropionate transaminase / 5-aminovalerate transaminase: gabT (WID27_09605).
* beta-Alanine => Pantothenate. ATP + (R)-Pantoate + beta-Alanine <=> AMP + Diphosphate + Pantothenate (R02473, EC 6.3.2.1). Catalysed by pantoate--beta-alanine ligase: panC (WID27_21715).
* L-Aspartate => beta-Alanine. L-Aspartate <=> beta-Alanine + CO2 (R00489, EC 4.1.1.11). Catalysed by aspartate 1-decarboxylase: panD (WID27_03340).
